Lysine Degradation (SMP0385399)

Organism: Schlesneria paludicola DSM 18645
Category: Metabolite Pathway / Metabolic
Propagated by homology from SMP0000795

Description
Lysine is an essential amino acid used in protein synthesis. Lysine can be transported into the cell by probable cadaverine (also known as lysine antiporter). Once inside the cell, lysine is decarboxylated by lysine decarboxylase to cadaverine. Cadaverine can then exit the cell via the same type of transporter as lysine (probable cadaverine). Alternatively, lysine can be produced during lysine biosynthesis (from aspartic acid) inside the cell and used in the same pathway.